# Cardiolipin Biosynthesis CL(14:0/15:0/16:1(9Z)/23:1(9Z)) (PW008753)

Organism: Saccharomyces cerevisiae S288C
Source: YMDB

## Reactions of these enzymes among the pathway's metabolites
1. PA(14:0/15:0) + Hydrogen Ion + Cytidine triphosphate => Pyrophosphate + CDP-DG(14:0/15:0); enzyme: Phosphatidate cytidylyltransferase (CDS1), Phosphatidate cytidylyltransferase, mitochondrial (TAM41)
2. CDP-DG(14:0/15:0) + Glycerol 3-phosphate => PGP(14:0/15:0) + Hydrogen Ion + Cytidine monophosphate; enzyme: CDP-diacylglycerol--glycerol-3-phosphate 3-phosphatidyltransferase (PGS1)
3. PGP(14:0/15:0) + Water => Phosphate + PG(14:0/15:0); enzyme: Phosphatidylglycerophosphatase GEP4, mitochondrial (GEP4)
4. PG(14:0/15:0) + CDP-DG(16:1(9Z)/23:1(9Z)) => Cytidine monophosphate + Hydrogen Ion + CL(14:0/15:0/16:1(9Z)/23:1(9Z)); enzyme: Cardiolipin synthase (CRD1)
5. CL(14:0/15:0/16:1(9Z)/23:1(9Z)) => 1-MLCL(0:0/14:0/15:0/16:1(9Z)); enzyme: Cld1p (N1P9W4)
6. 2-MLCL(14:0/15:0/16:1(9Z)/0:0) => CL(14:0/15:0/16:1(9Z)/23:1(9Z)); enzyme: Taz1p (N1NWI7)

## Proteins
Probable 1-acyl-sn-glycerol-3-phosphate acyltransferase (SLC1, YDL052C, P33333); Glycerol-3-phosphate O-acyltransferase 1 (GPT1, YBL011W, P32784); Glycerol-3-phosphate O-acyltransferase 2 (GPT2, YKR067W, P36148); Lysophospholipid acyltransferase (ALE1, YOR175C, Q08548); CDP-diacylglycerol--glycerol-3-phosphate 3-phosphatidyltransferase (PGS1, YCL004W, P25578); Phosphatidate cytidylyltransferase (CDS1, YBR029C, P38221); Cardiolipin synthase (CRD1, YDL142C, Q07560); Lipase 5 (TGL5, YOR081C, Q12043); Lipase 4 (TGL4, YKR089C, P36165); Phosphatidylglycerophosphatase GEP4, mitochondrial (GEP4, YHR100C, P38812); Taz1p (N1NWI7); Cld1p (N1P9W4); Mitochondrial distribution and morphology protein 35 (MDM35, YKL053C-A, O60200); Mitochondrial distribution and morphology protein 10 (MDM10, YAL010C, P18409); Maintenance of mitochondrial morphology protein 1 (MMM1, YLL006W, P41800); Mitochondrial distribution and morphology protein 34 (MDM34, YGL219C, P53083); Phosphatidate cytidylyltransferase, mitochondrial (TAM41, YGR046W, P53230); Protein UPS1, mitochondrial (UPS1, YLR193C, Q05776); Lysophosphatidic acid:oleoyl-CoA acyltransferase 1 (LOA1, YPR139C, Q06508); Mitochondrial distribution and morphology protein 12 (MDM12, YOL009C, Q92328)

## Metabolites
Coenzyme A; Glycerol 3-phosphate; Pyrophosphate; LPA(16:0/0:0); Cytidine triphosphate; Palmityl-CoA; Dihydroxyacetone phosphate; Cytidine monophosphate; NADPH; NADP; hexadec-2-enoyl-CoA; palmitoyl-CoA; hydron; water; phosphate; PA(16:0/16:1(9Z)); CL(14:0/15:0/16:1(9Z)/23:1(9Z)); 1-MLCL(0:0/14:0/15:0/16:1(9Z)); 2-MLCL(14:0/15:0/16:1(9Z)/0:0); CDP-DG(14:0/15:0); CDP-DG(16:1(9Z)/23:1(9Z)); PA(14:0/15:0); PGP(14:0/15:0); PG(14:0/15:0); Glycerone phosphate